One subsystem of glycolateaerobicNH4 (SBRG/MetPath), a genome-scale metabolic model of Escherichia coli str. K-12 substr. MG1655: 52 reactions and 99 genes.

reaction | equation | compartment | EC | gene rule | PMID
ATP synthase (four protons for one ATP) (periplasm) | ADP [cytosol] + Phosphate [cytosol] + 4 H+ [periplasm] <=> ATP [cytosol] + 3 H+ [cytosol] + H2O [cytosol] | several | 3.6.3.14 | ((atpF and atpE and atpB) and (atpC and atpD and atpG and atpA and atpH) and atpI) or ((atpF and atpE and atpB) and (atpC and atpD and atpG and atpA and atpH)) | -
Gamma-butyrobetainyl-CoA: carnitine CoA transferase | Gamma-butyrobetainyl-CoA + L-Carnitine <=> L-Carnitinyl-CoA + Gamma-butyrobetaine | cytosol | 2.8.3.21 | caiB | -
Carnitine-CoA racemase | L-Carnitinyl-CoA <=> D-carnitinyl-CoA | cytosol | 5.1.1 | caiD | -
Crotonobetainyl-CoA: carnitine CoA transferase | L-Carnitine + Crotonobetainyl-CoA <=> L-Carnitinyl-CoA + Crotonobetaine | cytosol | 2.8.3.21 | caiB | -
Carnityl-CoA dehydratse | L-Carnitinyl-CoA <=> Crotonobetainyl-CoA + H2O | cytosol | 4.2.1.149 | caiD | -
Crotonobetaine-CoA Ligase | ATP + CoA + Crotonobetaine => ADP + Crotonobetainyl-CoA + Phosphate | cytosol | - | caiC | -
Carnitine-CoA Ligase | ATP + CoA + L-Carnitine => ADP + L-Carnitinyl-CoA + Phosphate | cytosol | - | caiC | -
D-Carnitine-CoA Ligase | ATP + CoA + D-Carnitine => ADP + D-carnitinyl-CoA + Phosphate | cytosol | - | caiC | -
Cytochrome oxidase bd (ubiquinol-8: 2 protons) (periplasm) | 2 H+ [cytosol] + 0.5 O2 [cytosol] + Ubiquinol-8 [cytosol] => H2O [cytosol] + Ubiquinone-8 [cytosol] + 2 H+ [periplasm] | several | - | (appC and appB) or (cydA and cydB) | -
Cytochrome oxidase bo3 (ubiquinol-8: 4 protons) (periplasm) | 4 H+ [cytosol] + 0.5 O2 [cytosol] + Ubiquinol-8 [cytosol] => H2O [cytosol] + Ubiquinone-8 [cytosol] + 4 H+ [periplasm] | several | - | cyoD and cyoC and cyoB and cyoA | -
Formate dehydrogenase (quinone-8) (periplasm) | 2 H+ [cytosol] + Ubiquinone-8 [cytosol] + Formate [periplasm] => Ubiquinol-8 [cytosol] + CO2 [periplasm] + H+ [periplasm] | several | - | (fdoI and fdoH and fdoG) or (fdnG and fdnH and fdnI) | -
Glycerol-3-phosphate dehydrogenase (ubiquinone-8) | Glycerol 3-phosphate + Ubiquinone-8 => Dihydroxyacetone phosphate + Ubiquinol-8 | cytosol | - | (glpA and glpB and glpC) or glpD | -
Glucose dehydrogenase (ubiquinone-8 as acceptor) (periplasm) | Ubiquinone-8 [cytosol] + D-Glucose [periplasm] + H2O [periplasm] => Ubiquinol-8 [cytosol] + D-Gluconate [periplasm] + H+ [periplasm] | several | - | gcd or yliI | -
Hydrogenase (ubiquinone-8: 2 protons) (periplasm) | 2 H+ [cytosol] + H2 [cytosol] + Ubiquinone-8 [cytosol] => Ubiquinol-8 [cytosol] + 2 H+ [periplasm] | several | - | (hyaA and hyaB and hyaC) or (hybC and hybB and hybA and hybO) or (hycG and hycF and hycE and hycD and hycC and hycB) | -
L-Lactate dehydrogenase (ubiquinone) | L-Lactate + Ubiquinone-8 => Pyruvate + Ubiquinol-8 | cytosol | 1.1.2.3 | lldD or (ykgE and ykgF and ykgG) | -
Pyruvate oxidase | H2O + Pyruvate + Ubiquinone-8 => Acetate + CO2 + Ubiquinol-8 | cytosol | - | poxB | -
D-lactate dehydrogenase | D-Lactate + Ubiquinone-8 => Pyruvate + Ubiquinol-8 | cytosol | - | dld | -
NADH dehydrogenase (ubiquinone-8 & 3 protons) (periplasm) | 4 H+ [cytosol] + NADH [cytosol] + Ubiquinone-8 [cytosol] => NAD+ [cytosol] + Ubiquinol-8 [cytosol] + 3 H+ [periplasm] | several | 1.6.5.3 | nuoN and nuoM and nuoL and nuoK and nuoJ and nuoI and nuoH and nuoG and nuoF and nuoE and nuoC and nuoB and nuoA | -
NADH dehydrogenase (ubiquinone-8 ) | H+ + NADH + Ubiquinone-8 => NAD+ + Ubiquinol-8 | cytosol | - | ndh | -
NADPH Quinone Reductase (Ubiquinone-8) | H+ + NADPH + Ubiquinone-8 => NADP+ + Ubiquinol-8 | cytosol | - | mdaB | -
NAD transhydrogenase | NAD+ + NADPH => NADH + NADP+ | cytosol | 1.6.1.1, 1.6.1.2, 1.6.1.3 | sthA or (pntB and pntA) | -
Nitrate reductase (Ubiquinol-8) (periplasm) | 2 H+ [cytosol] + Nitrate [cytosol] + Ubiquinol-8 [cytosol] => H2O [cytosol] + Nitrite [cytosol] + Ubiquinone-8 [cytosol] + 2 H+ [periplasm] | several | - | (narV and narW and narY and narZ) or (narG and narH and narJ and narI) | -
Nitrite Reductase (NADH) | 5 H+ + 3 NADH + Nitrite => 2 H2O + 3 NAD+ + Ammonium | cytosol | 1.7.1.15, 1.7.1.4 | nirB and nirD | -
Polyphosphate kinase | ATP + Diphosphate <=> ADP + Inorganic triphosphate | cytosol | - | ppk | -
Polyphosphate kinase | ATP + Phosphate <=> ADP + Diphosphate | cytosol | - | ppk | -
Quinol monooxygenase (Ubiquinol-8) | 2 O2 + Ubiquinol-8 => 2 H+ + 2 Superoxide anion + Ubiquinone-8 | cytosol | - | ygiN | -
Succinate dehydrogenase (irreversible) | Ubiquinone-8 + Succinate => Fumarate + Ubiquinol-8 | cytosol | - | sdhC and sdhD and sdhA and sdhB | -
NAD(P) transhydrogenase (periplasm) | NADH [cytosol] + NADP+ [cytosol] + 2 H+ [periplasm] => 2 H+ [cytosol] + NAD+ [cytosol] + NADPH [cytosol] | several | 1.6.1.1 | pntB and pntA | -
Thioredoxin reductase (NADPH) | H+ + NADPH + Oxidized thioredoxin => NADP+ + Reduced thioredoxin | cytosol | 1.6.4.5, 1.8.1.9 | (trxA and trxB) or (trxB and trxC) | -
Cytochrome oxidase bd (menaquinol-8: 2 protons) (periplasm) | 2 H+ [cytosol] + Menaquinol 8 [cytosol] + 0.5 O2 [cytosol] => H2O [cytosol] + Menaquinone 8 [cytosol] + 2 H+ [periplasm] | several | - | appC and appB | -
Formate Dehydrogenase (menaquinone-8) (periplasm) | 2 H+ [cytosol] + Menaquinone 8 [cytosol] + Formate [periplasm] => Menaquinol 8 [cytosol] + CO2 [periplasm] + H+ [periplasm] | several | - | (fdnG and fdnH and fdnI) or (fdoI and fdoH and fdoG) | -
Dimethyl sulfoxide reductase (Menaquinol 8) | Dimethyl sulfoxide + Menaquinol 8 => Dimethyl sulfide + H2O + Menaquinone 8 | cytosol | - | (ynfE and ynfF and ynfG and ynfH) or (dmsA and dmsB and dmsC) | -
Glycerol-3-phosphate dehydrogenase (menaquinone-8) | Glycerol 3-phosphate + Menaquinone 8 => Dihydroxyacetone phosphate + Menaquinol 8 | cytosol | - | glpA and glpB and glpC | -
Dimethyl sulfoxide reductase (Menaquinol 8) (periplasm) | Menaquinol 8 [cytosol] + Dimethyl sulfoxide [periplasm] => Menaquinone 8 [cytosol] + Dimethyl sulfide [periplasm] + H2O [periplasm] | several | - | torZ and torY | -
Hydrogenase (menaquinone8: 2 protons) (periplasm) | 2 H+ [cytosol] + H2 [cytosol] + Menaquinone 8 [cytosol] => Menaquinol 8 [cytosol] + 2 H+ [periplasm] | several | - | (hyaA and hyaB and hyaC) or (hybC and hybB and hybA and hybO) | -
Nitrate reductase (Menaquinol-8) (periplasm) | 2 H+ [cytosol] + Menaquinol 8 [cytosol] + Nitrate [cytosol] => H2O [cytosol] + Menaquinone 8 [cytosol] + Nitrite [cytosol] + 2 H+ [periplasm] | several | - | (narV and narW and narY and narZ) or (narG and narH and narJ and narI) | -
L-Lactate dehydrogenase (menaquinone) | L-Lactate + Menaquinone 8 => Menaquinol 8 + Pyruvate | cytosol | 1.1.2.3 | lldD or (ykgE and ykgF and ykgG) | -
Quinol monooxygenase (menaquinol 8) | Menaquinol 8 + 2 O2 => 2 H+ + Menaquinone 8 + 2 Superoxide anion | cytosol | - | ygiN | -
NADH dehydrogenase (menaquinone-8 & 0 protons) | H+ + Menaquinone 8 + NADH => Menaquinol 8 + NAD+ | cytosol | - | ndh | -
Trimethylamine N-oxide reductase (menaquinol 8) | H+ + Menaquinol 8 + Trimethylamine N-oxide => H2O + Menaquinone 8 + Trimethylamine | cytosol | - | (dmsA and dmsB and dmsC) or (ynfE and ynfF and ynfG and ynfH) | -
NADH dehydrogenase (menaquinone-8 & 3 protons) (periplasm) | 4 H+ [cytosol] + Menaquinone 8 [cytosol] + NADH [cytosol] => Menaquinol 8 [cytosol] + NAD+ [cytosol] + 3 H+ [periplasm] | several | 1.6.5.3 | nuoN and nuoM and nuoL and nuoK and nuoJ and nuoI and nuoH and nuoG and nuoF and nuoE and nuoC and nuoB and nuoA | -
Trimethylamine N-oxide reductase (menaquinol 8) (periplasm) | Menaquinol 8 [cytosol] + H+ [periplasm] + Trimethylamine N-oxide [periplasm] => Menaquinone 8 [cytosol] + H2O [periplasm] + Trimethylamine [periplasm] | several | - | (torC and torA) or (torZ and torY) | -
NADPH Quinone Reductase (Menaquinone-8) | H+ + Menaquinone 8 + NADPH => Menaquinol 8 + NADP+ | cytosol | - | mdaB | -
Dimethyl sulfoxide reductase (Demethylmenaquinol 8) | 2-Demethylmenaquinol 8 + Dimethyl sulfoxide => 2-Demethylmenaquinone 8 + Dimethyl sulfide + H2O | cytosol | - | dmsA and dmsB and dmsC | -
Glycerol-3-phosphate dehydrogenase (demethylmenaquinone-8) | 2-Demethylmenaquinone 8 + Glycerol 3-phosphate => 2-Demethylmenaquinol 8 + Dihydroxyacetone phosphate | cytosol | 1.1.99.5 | glpA and glpB and glpC | -
Dimethyl sulfoxide reductase (Demethylmenaquinol 8) (periplasm) | 2-Demethylmenaquinol 8 [cytosol] + Dimethyl sulfoxide [periplasm] => 2-Demethylmenaquinone 8 [cytosol] + Dimethyl sulfide [periplasm] + H2O [periplasm] | several | - | torZ and torY | -
Hydrogenase (Demethylmenaquinone-8: 2 protons) (periplasm) | 2-Demethylmenaquinone 8 [cytosol] + 2 H+ [cytosol] + H2 [cytosol] => 2-Demethylmenaquinol 8 [cytosol] + 2 H+ [periplasm] | several | 1.18.99.1 | (hyaA and hyaB and hyaC) or (hybC and hybB and hybA and hybO) | -
Trimethylamine N-oxide reductase (demethylmenaquinol 8) | 2-Demethylmenaquinol 8 + H+ + Trimethylamine N-oxide => 2-Demethylmenaquinone 8 + H2O + Trimethylamine | cytosol | - | dmsA and dmsB and dmsC | -
NADH dehydrogenase (demethylmenaquinone-8 & 3 protons) (periplasm) | 2-Demethylmenaquinone 8 [cytosol] + 4 H+ [cytosol] + NADH [cytosol] => 2-Demethylmenaquinol 8 [cytosol] + NAD+ [cytosol] + 3 H+ [periplasm] | several | 1.6.5.3 | nuoN and nuoM and nuoL and nuoK and nuoJ and nuoI and nuoH and nuoG and nuoF and nuoE and nuoC and nuoB and nuoA | -
Trimethylamine N-oxide reductase (demethylmenaquinol 8) (periplasm) | 2-Demethylmenaquinol 8 [cytosol] + H+ [periplasm] + Trimethylamine N-oxide [periplasm] => 2-Demethylmenaquinone 8 [cytosol] + H2O [periplasm] + Trimethylamine [periplasm] | several | - | (torC and torA) or (torZ and torY) | -
NADH dehydrogenase (demethylmenaquinone-8 & 0 protons) | 2-Demethylmenaquinone 8 + H+ + NADH => 2-Demethylmenaquinol 8 + NAD+ | cytosol | - | ndh | -
NADPH Quinone Reductase (2-Demethylmenaquinone-8) | 2-Demethylmenaquinone 8 + H+ + NADPH => 2-Demethylmenaquinol 8 + NADP+ | cytosol | - | mdaB | -

Subsystem: Oxidative Phosphorylation